One subsystem of AGORA2 Clostridium botulinum Ba4 str 657, a genome-scale metabolic model of Clostridium botulinum Ba4 str 657, version 2.01: 7 reactions and 10 genes.

- ATP + D-Galactose => ADP + D-galactopyranose 1-phosphate + H+ in the cytosol. Galactokinase (EC 2.7.1.6), no gene assigned. MetaNetX MNXR32659.
- D-galactopyranose 1-phosphate + UDPglucose <=> D-Glucose 1-phosphate + UDP-D-galactose(2-) in the cytosol. UDPglucose-Hexose-1-Phosphate Uridylyltransferase (EC 2.7.7.12), no gene assigned. KEGG R00955; MetaNetX MNXR105090.
- D-Glucose 1-phosphate + H+ + UTP <=> Diphosphate + UDPglucose in the cytosol. UTP-Glucose-1-Phosphate Uridylyltransferase (EC 2.7.7.9), encoded by CLJ_RS17690 or WP_003360137.1. MetaNetX MNXR69105.
- UDPglucose <=> UDP-D-galactose(2-) in the cytosol. UDPglucose 4-Epimerase (EC 5.1.3.2), encoded by WP_003359248.1 or CLJ_RS15615 or WP_003361852.1 or CLJ_RS15410 or CLJ_RS15895. KEGG R00291; MetaNetX MNXR105057.
- Galactitol 1-phosphate + NAD+ <=> H+ + NADH + D-Tagatose 6-phosphate in the cytosol. Galactitol-1-phosphate dehydrogenase (EC 1.1.1.251), encoded by (CLJ_RS19400 or WP_003360243.1) or (WP_003360243.1 or CLJ_RS19400). MetaNetX MNXR2713.
- Galactitol 1-phosphate + NAD+ <=> L-Tagatose 6-phosphate + NADH in the cytosol. galactitol-1-phosphate:NAD+ oxidoreductase, encoded by CLJ_RS19400 or WP_003360243.1.
- D-Tagatose 1,6-biphosphate <=> Dihydroxyacetone phosphate + Glyceraldehyde 3-phosphate in the cytosol. Tagatose-bisphosphate aldolase (EC 4.1.2.40), encoded by CLJ_RS12025. MetaNetX MNXR51075.

Subsystem: Galactose metabolism